Cardiolipin Biosynthesis CL(16:0/14:0/18:1(9Z)/18:4(6Z,9Z,12Z,15Z)) (SMP0205722)

Organism: Homo sapiens
Category: Metabolite Pathway / Metabolic

Summary
Cardiolipin (CL) is an important component of the inner mitochondrial membrane where it constitutes about 20% of the total lipid composition. It is essential for the optimal function of numerous enzymes that are involved in mitochondrial energy metabolism (Wikipedia). Cardiolipin biosynthesis occurs mainly in the mitochondria, but there also exists an alternative synthesis route for CDP-diacylglycerol that takes place in the endoplasmic reticulum. This second route may supplement this pathway. All membrane-localized enzymes are coloured dark green in the image. First, dihydroxyacetone phosphate (or glycerone phosphate) from glycolysis is used by the cytosolic enzyme glycerol-3-phosphate dehydrogenase [NAD(+)] to synthesize sn-glycerol 3-phosphate. Second, the mitochondrial outer membrane enzyme glycerol-3-phosphate acyltransferase esterifies an acyl-group to the sn-1 position of sn-glycerol 3-phosphate to form 1-acyl-sn-glycerol 3-phosphate (lysophosphatidic acid or LPA). Third, the enzyme 1-acyl-sn-glycerol-3-phosphate acyltransferase converts LPA into phosphatidic acid (PA or 1,2-diacyl-sn-glycerol 3-phosphate) by esterifying an acyl-group to the sn-2 position of the glycerol backbone. PA is then transferred to the inner mitochondrial membrane to continue cardiolipin synthesis. Fourth, magnesium-dependent phosphatidate cytidylyltransferase catalyzes the conversion of PA into CDP-diacylglycerol. Fifth, CDP-diacylglycerol--glycerol-3-phosphate 3-phosphatidyltransferase synthesizes phosphatidylglycerophosphate (PGP). Sixth, phosphatidylglycerophosphatase and protein-tyrosine phosphatase dephosphorylates PGP to form phosphatidylglycerol (PG). Last, cardiolipin synthase catalyzes the synthesis of cardiolipin by transferring a phosphatidyl group from a second CDP-diacylglycerol to PG. It requires a divalent metal cation cofactor.

Reactions among these elements
1. Dihydroxyacetone phosphate + NADH => Glycerol 3-phosphate + NAD; enzyme: Glycerol-3-phosphate dehydrogenase [NAD(+)], cytoplasmic (GPD1)

Proteins
Glycerol-3-phosphate dehydrogenase [NAD(+)], cytoplasmic (GPD1, P21695); 1-Acyl-sn-glycerol-3-phosphate acyltransferase epsilon (AGPAT5, Q9NUQ2); Phosphatidate cytidylyltransferase 2 (CDS2, O95674); CDP-diacylglycerol--glycerol-3-phosphate 3-phosphatidyltransferase, mitochondrial (PGS1, Q32NB8); Phosphatidylglycerophosphatase and protein-tyrosine phosphatase 1 (PTPMT1, Q8WUK0); Cardiolipin synthase (CRLS1, Q9UJA2); Glycerol-3-phosphate acyltransferase

Genes in the diagram
GPAM

Metabolites
CDP-DG(16:0/14:0); Coenzyme A; Cytidine monophosphate; Cytidine triphosphate; Dihydroxyacetone phosphate; Glycerol 3-phosphate; Hydrogen Ion; LysoPA(16:0/0:0); NAD; NADH; PA(16:0/14:0); PG(16:0/16:0); PGP(16:0/14:0); Phosphate; Pyrophosphate; Tetradecanoyl-CoA ; Water

References
PMID 16678169, PMID 21173190, PMID 22409430, PMID 18238778, PMID 16460752, PMID 24549054, PMID 7772607, PMID 14702039, PMID 17974005